MEint1363_SEED_model (celawson87/reverseEcology): Transport
Organism: an organism or community that the file does not name
60 reactions and 59 genes.
The model file names no subsystems; reactions are grouped by the subsystem or pathway that their identifiers have in BiGG, VMH, KEGG or MetaCyc, so a group may be only a fragment of its pathway.

- ATP [cytosol_0] + H2O [cytosol_0] + met-L-ala-L [extracellular_0] => H+ [cytosol_0] + Phosphate [cytosol_0] + ADP [cytosol_0] + met-L-ala-L [cytosol_0]. Dipeptide transport via ABC system (met-ala) (EC 3.A.1.5.-), encoded by MEint1363_CDS_510 or MEint1363_CDS_513.
- ATP [cytosol_0] + H2O [cytosol_0] + L-Valine [extracellular_0] => H+ [cytosol_0] + Phosphate [cytosol_0] + ADP [cytosol_0] + L-Valine [cytosol_0]. L-Valine-ABC transport (EC 3.6.3.22), encoded by (MEint1363_CDS_602 or MEint1363_CDS_416) or MEint1363_CDS_414 or (MEint1363_CDS_412 or MEint1363_CDS_341) or (MEint1363_CDS_342 or MEint1363_CDS_415) or (MEint1363_CDS_413 or MEint1363_CDS_340).
- ATP [cytosol_0] + H2O [cytosol_0] + Ala-Leu [extracellular_0] => H+ [cytosol_0] + Phosphate [cytosol_0] + ADP [cytosol_0] + Ala-Leu [cytosol_0]. Dipeptide transport via ABC system (ala-leu) (EC 3.6.3.23, 3.A.1.5.-), encoded by MEint1363_CDS_510 or MEint1363_CDS_513.
- ATP [cytosol_0] + Gly-Cys [extracellular_0] + H2O [cytosol_0] => Gly-Cys [cytosol_0] + Phosphate [cytosol_0] + ADP [cytosol_0]. Gly-Cys ABC transporters (EC 3.A.1.5.-), encoded by MEint1363_CDS_510 or MEint1363_CDS_513.
- 2 H+ [extracellular_0] + NADP [cytosol_0] + NADH [cytosol_0] <=> 2 H+ [cytosol_0] + NAD [cytosol_0] + NADPH [cytosol_0]. NAD(P) transhydrogenase (EC 1.6.1.1), encoded by MEint1363_CDS_880 and (MEint1363_CDS_882 or MEint1363_CDS_881).
- ATP [cytosol_0] + H2O [cytosol_0] + Phosphate [extracellular_0] <=> H+ [cytosol_0] + 2 Phosphate [cytosol_0] + ADP [cytosol_0]. Orthophosphate-ABC transport (EC 3.6.3.27, 3.A.1.7.-, 7.3.2.1), encoded by MEint1363_CDS_131 and MEint1363_CDS_133 and MEint1363_CDS_132 and MEint1363_CDS_130.
- 2 H+ [cytosol_0] + 0.5 O2 [cytosol_0] + Menaquinol 8 [cytosol_0] => 2 H+ [extracellular_0] + H2O [cytosol_0] + Menaquinone 8 [cytosol_0]. cytochrome oxidase bd (menaquinol-8: 2 protons), encoded by MEint1363_CDS_426 or MEint1363_CDS_425.
- ATP [cytosol_0] + H2O [cytosol_0] + Gly-Tyr [extracellular_0] => Phosphate [cytosol_0] + ADP [cytosol_0] + Gly-Tyr [cytosol_0]. Gly-Try ABC transporters (EC 3.A.1.5.-), encoded by MEint1363_CDS_510 or MEint1363_CDS_513.
- 4.5 H+ [cytosol_0] + Ubiquinone-8 [cytosol_0] + NADH [cytosol_0] <=> 3.5 H+ [extracellular_0] + Ubiquinol-8 [cytosol_0] + NAD [cytosol_0]. NADH dehydrogenase (ubiquinone-8 & 3.5 protons) (EC 1.6.5.3), encoded by MEint1363_CDS_317 and MEint1363_CDS_318 and MEint1363_CDS_316 and MEint1363_CDS_320 and MEint1363_CDS_311 and MEint1363_CDS_314 and MEint1363_CDS_308 and MEint1363_CDS_315 and MEint1363_CDS_319 and MEint1363_CDS_312 and MEint1363_CDS_313 and MEint1363_CDS_309 and MEint1363_CDS_307 and MEint1363_CDS_310.
- ATP [cytosol_0] + H2O [cytosol_0] + Spermidine [extracellular_0] => H+ [cytosol_0] + Phosphate [cytosol_0] + Spermidine [cytosol_0] + ADP [cytosol_0]. Spermidine-ABC transport (EC 3.6.3.31), encoded by MEint1363_CDS_376 and MEint1363_CDS_484 and MEint1363_CDS_375 and unknown genes and MEint1363_CDS_374.
- ATP [cytosol_0] + Glycerol-3-phosphate [extracellular_0] + H2O [cytosol_0] => H+ [cytosol_0] + Glycerol-3-phosphate [cytosol_0] + Phosphate [cytosol_0] + ADP [cytosol_0]. sn-Glycerol ABC transport (EC 3.6.3.20, 7.6.2.j), encoded by MEint1363_CDS_86.
- H+ [extracellular_0] + K+ [cytosol_0] <=> H+ [cytosol_0] + K+ [extracellular_0]. potassium transport out via proton antiport (EC 2.A.37.-.-), encoded by MEint1363_CDS_170 or MEint1363_CDS_171.
- ATP [cytosol_0] + H2O [cytosol_0] + Cys-Gly [extracellular_0] => H+ [cytosol_0] + Phosphate [cytosol_0] + ADP [cytosol_0] + Cys-Gly [cytosol_0]. Dipeptide transport via ABC system (cgly) (EC 3.6.3.23, 3.A.1.5.-), encoded by MEint1363_CDS_510 or MEint1363_CDS_513.
- ATP [cytosol_0] + H2O [cytosol_0] + ala-L-glu-L [extracellular_0] => H+ [cytosol_0] + Phosphate [cytosol_0] + ADP [cytosol_0] + ala-L-glu-L [cytosol_0]. Dipeptide transport via ABC system (ala-glu) (EC 3.A.1.5.-), encoded by MEint1363_CDS_510 or MEint1363_CDS_513.
- ATP [cytosol_0] + H2O [cytosol_0] + Butyro-betaine [extracellular_0] => H+ [cytosol_0] + Phosphate [cytosol_0] + Butyro-betaine [cytosol_0] + ADP [cytosol_0]. Butyro-betaine ABC transport, encoded by unknown genes and MEint1363_CDS_257.
- gly-asp-L [extracellular_0] + ATP [cytosol_0] + H2O [cytosol_0] => H+ [cytosol_0] + gly-asp-L [cytosol_0] + Phosphate [cytosol_0] + ADP [cytosol_0]. Dipeptide transport via ABC system (gly-asp) (EC 3.6.3.23), encoded by MEint1363_CDS_510 or MEint1363_CDS_513.
- 2.5 H+ [cytosol_0] + Ubiquinol-8 [cytosol_0] + 0.5 O2 [cytosol_0] => 2.5 H+ [extracellular_0] + H2O [cytosol_0] + Ubiquinone-8 [cytosol_0]. cytochrome oxidase bo3 (ubiquinol-8: 2.5 protons), encoded by unknown genes and MEint1363_CDS_425 and MEint1363_CDS_426 and unknown gene.
- 6 H+ [cytosol_0] + 2 Cytochrome c2+ [cytosol_0] + 0.5 O2 [cytosol_0] <=> 4 H+ [extracellular_0] + H2O [cytosol_0] + 2 Cytochrome c3+ [cytosol_0]. cytochrome-c oxidase (H+/e- = 2) (EC 1.9.3.1), encoded by unknown gene and MEint1363_CDS_423 and MEint1363_CDS_429 and MEint1363_CDS_430.
- ATP [cytosol_0] + H2O [cytosol_0] + Ala-His [extracellular_0] => H+ [cytosol_0] + Phosphate [cytosol_0] + Ala-His [cytosol_0] + ADP [cytosol_0]. Dipeptide transport via ABC system (ala-his) (EC 3.6.3.23, 3.A.1.5.-), encoded by MEint1363_CDS_510 or MEint1363_CDS_513.
- ATP [cytosol_0] + Gly-Leu [extracellular_0] + H2O [cytosol_0] => Gly-Leu [cytosol_0] + Phosphate [cytosol_0] + ADP [cytosol_0]. Gly-Leu ABC transporters (EC 3.A.1.5.-), encoded by MEint1363_CDS_510 or MEint1363_CDS_513.
- ATP [cytosol_0] + H2O [cytosol_0] + ala-L-asp-L [extracellular_0] => H+ [cytosol_0] + Phosphate [cytosol_0] + ADP [cytosol_0] + ala-L-asp-L [cytosol_0]. Dipeptide transport via ABC system (ala-asp) (EC 3.6.3.23, 3.A.1.5.-), encoded by MEint1363_CDS_510 or MEint1363_CDS_513.
- ATP [cytosol_0] + H2O [cytosol_0] + L-Proline [extracellular_0] => H+ [cytosol_0] + Phosphate [cytosol_0] + L-Proline [cytosol_0] + ADP [cytosol_0]. L-Proline-ABC transport (EC 3.6.3.22), encoded by MEint1363_CDS_256.
- ATP [cytosol_0] + H2O [cytosol_0] + Ala-Gln [extracellular_0] => H+ [cytosol_0] + Phosphate [cytosol_0] + ADP [cytosol_0] + Ala-Gln [cytosol_0]. Dipeptide transport via ABC system (ala-gln) (EC 3.6.3.23, 3.A.1.5.-), encoded by MEint1363_CDS_510 or MEint1363_CDS_513.
- ATP [cytosol_0] + H2O [cytosol_0] + L-Isoleucine [extracellular_0] => H+ [cytosol_0] + Phosphate [cytosol_0] + ADP [cytosol_0] + L-Isoleucine [cytosol_0]. L-Isoleucine-ABC transport (EC 3.6.3.22), encoded by (MEint1363_CDS_602 or MEint1363_CDS_416) or MEint1363_CDS_414 or (MEint1363_CDS_412 or MEint1363_CDS_341) or (MEint1363_CDS_413 or MEint1363_CDS_340) or (MEint1363_CDS_342 or MEint1363_CDS_415).
- ATP [cytosol_0] + BET [extracellular_0] + H2O [cytosol_0] => H+ [cytosol_0] + BET [cytosol_0] + Phosphate [cytosol_0] + ADP [cytosol_0]. Betaine-ABC transport (EC 3.A.1.12.-), encoded by MEint1363_CDS_256 or unknown genes and MEint1363_CDS_257).
- ATP [cytosol_0] + H2O [cytosol_0] + L-Leucine [extracellular_0] => H+ [cytosol_0] + Phosphate [cytosol_0] + ADP [cytosol_0] + L-Leucine [cytosol_0]. L-Leucine-ABC transport (EC 3.6.3.22), encoded by (MEint1363_CDS_602 or MEint1363_CDS_416) or MEint1363_CDS_414 or (MEint1363_CDS_412 or MEint1363_CDS_341) or (MEint1363_CDS_413 or MEint1363_CDS_340) or (MEint1363_CDS_342 or MEint1363_CDS_415).
- HYXN [extracellular_0] + H+ [extracellular_0] <=> HYXN [cytosol_0] + H+ [cytosol_0]. Hypoxanthine ion-coupled transport, encoded by MEint1363_CDS_782.
- ATP [cytosol_0] + H2O [cytosol_0] + Fe2+ [extracellular_0] => H+ [cytosol_0] + Phosphate [cytosol_0] + Fe2+ [cytosol_0] + ADP [cytosol_0]. iron (II) transport via ABC system, encoded by unknown gene.
- Cl- [extracellular_0] <=> Cl- [cytosol_0]. chlorideion transport out via diffusion, encoded by unknown gene.
- ATP [cytosol_0] + H2O [cytosol_0] + BIOT [extracellular_0] => H+ [cytosol_0] + Phosphate [cytosol_0] + BIOT [cytosol_0] + ADP [cytosol_0]. Biotin ABC transporter, encoded by MEint1363_CDS_305.
- ATP [cytosol_0] + H2O [cytosol_0] + gly-glu-L [extracellular_0] => H+ [cytosol_0] + Phosphate [cytosol_0] + gly-glu-L [cytosol_0] + ADP [cytosol_0]. Dipeptide transport via ABC system (gly-glu), encoded by MEint1363_CDS_510 or MEint1363_CDS_513.
- ATP [cytosol_0] + H2O [cytosol_0] + crotonobetaine [extracellular_0] => H+ [cytosol_0] + Phosphate [cytosol_0] + ADP [cytosol_0] + crotonobetaine [cytosol_0]. Crotono-betaine ABC transport, encoded by unknown genes and MEint1363_CDS_257.
- ATP [cytosol_0] + H2O [cytosol_0] + Gly-Gln [extracellular_0] => H+ [cytosol_0] + Phosphate [cytosol_0] + ADP [cytosol_0] + Gly-Gln [cytosol_0]. Dipeptide transport via ABC system (gly-gln) (EC 3.6.3.23, 3.A.1.5.-), encoded by MEint1363_CDS_510 or MEint1363_CDS_513.
- gly-asn-L [extracellular_0] + ATP [cytosol_0] + H2O [cytosol_0] => H+ [cytosol_0] + gly-asn-L [cytosol_0] + Phosphate [cytosol_0] + ADP [cytosol_0]. Dipeptide transport via ABC system (gly-asn) (EC 3.A.1.5.-), encoded by MEint1363_CDS_510 or MEint1363_CDS_513.
- ATP [cytosol_0] + H2O [cytosol_0] + Cd2+ [cytosol_0] => H+ [cytosol_0] + Phosphate [cytosol_0] + Cd2+ [extracellular_0] + ADP [cytosol_0]. cadmium transport out via ABC system (EC 3.6.3.3, 3.6.3.46, 3.A.3.-.-), encoded by MEint1363_CDS_876.
- Cytosine [extracellular_0] + H+ [extracellular_0] <=> Cytosine [cytosol_0] + H+ [cytosol_0]. cytosine transport in via proton symport, encoded by MEint1363_CDS_453.
- ARSENOBETAINE [extracellular_0] + ATP [cytosol_0] + H2O [cytosol_0] => H+ [cytosol_0] + ARSENOBETAINE [cytosol_0] + Phosphate [cytosol_0] + ADP [cytosol_0]. arsenobetaine transport in via ABC system, encoded by unknown genes and MEint1363_CDS_257.
- ATP [cytosol_0] + H2O [cytosol_0] + Hg2+ [cytosol_0] => H+ [cytosol_0] + Phosphate [cytosol_0] + ADP [cytosol_0] + Hg2+ [extracellular_0]. Mercury (Hg+2) ABC transporter, encoded by MEint1363_CDS_876.
- H+ [extracellular_0] + Sulfate [extracellular_0] <=> H+ [cytosol_0] + Sulfate [cytosol_0]. sulfate transport in via proton symport (EC 2.A.53.-.-), encoded by unknown gene.
- ATP [cytosol_0] + H2O [cytosol_0] + L-alanylglycine [extracellular_0] => H+ [cytosol_0] + Phosphate [cytosol_0] + L-alanylglycine [cytosol_0] + ADP [cytosol_0]. Dipeptide transport via ABC system (ala-gly) (EC 3.6.3.23, 3.A.1.5.-), encoded by MEint1363_CDS_510 or MEint1363_CDS_513.
- H+ [extracellular_0] + Thiamin [extracellular_0] <=> H+ [cytosol_0] + Thiamin [cytosol_0]. Thiamine transport in via proton symport, encoded by MEint1363_CDS_453.
- H+ [cytosol_0] + Na+ [extracellular_0] <=> H+ [extracellular_0] + Na+ [cytosol_0]. Proton sodium antiport, encoded by MEint1363_CDS_452.
- ATP [cytosol_0] + Gly-Met [extracellular_0] + H2O [cytosol_0] => H+ [cytosol_0] + Gly-Met [cytosol_0] + Phosphate [cytosol_0] + ADP [cytosol_0]. Dipeptide transport via ABC system (gly-met) (EC 3.6.3.23, 3.A.1.5.-), encoded by MEint1363_CDS_510 or MEint1363_CDS_513.
- Uracil [extracellular_0] + H+ [extracellular_0] <=> Uracil [cytosol_0] + H+ [cytosol_0]. Uracil ion-coupled transport (EC 2.A.40.-.-), encoded by MEint1363_CDS_460 or MEint1363_CDS_453.
- Xylose [extracellular_0] + ATP [cytosol_0] + H2O [cytosol_0] => Xylose [cytosol_0] + H+ [cytosol_0] + Phosphate [cytosol_0] + ADP [cytosol_0]. D-Xylose-ABC transport, encoded by (MEint1363_CDS_153 or MEint1363_CDS_901) and (MEint1363_CDS_902 or MEint1363_CDS_152) and (MEint1363_CDS_154 or MEint1363_CDS_900).
- ATP [cytosol_0] + H2O [cytosol_0] + Pb [cytosol_0] => H+ [cytosol_0] + Phosphate [cytosol_0] + ADP [cytosol_0] + Pb [extracellular_0]. Lead (Pb+2) ABC transporter, encoded by MEint1363_CDS_876.
- Gly-Phe [extracellular_0] + ATP [cytosol_0] + H2O [cytosol_0] => Gly-Phe [cytosol_0] + Phosphate [cytosol_0] + ADP [cytosol_0]. Gly-Phe ABC transporters (EC 3.A.1.5.-), encoded by MEint1363_CDS_510 or MEint1363_CDS_513.
- ATP [cytosol_0] + H2O [cytosol_0] + Thiamin [extracellular_0] => H+ [cytosol_0] + Phosphate [cytosol_0] + ADP [cytosol_0] + Thiamin [cytosol_0]. Thiamin-ABC transport (EC 7.6.2.p), encoded by unknown genes and MEint1363_CDS_483.
- Urea [extracellular_0] <=> Urea [cytosol_0]. Urea transport via facilitate diffusion, encoded by unknown gene.
- Putrescine [extracellular_0] + ATP [cytosol_0] + H2O [cytosol_0] => H+ [cytosol_0] + Putrescine [cytosol_0] + Phosphate [cytosol_0] + ADP [cytosol_0]. Putrescine-ABC transport (EC 3.6.3.31), encoded by MEint1363_CDS_376 and MEint1363_CDS_484 and MEint1363_CDS_375 and unknown genes and MEint1363_CDS_374.
- ATP [cytosol_0] + H2O [cytosol_0] + ala-L-Thr-L [extracellular_0] => H+ [cytosol_0] + Phosphate [cytosol_0] + ala-L-Thr-L [cytosol_0] + ADP [cytosol_0]. Dipeptide transport via ABC system (ala-thr) (EC 3.A.1.5.-), encoded by MEint1363_CDS_510 or MEint1363_CDS_513.
- ATP [cytosol_0] + gly-pro-L [extracellular_0] + H2O [cytosol_0] => H+ [cytosol_0] + gly-pro-L [cytosol_0] + Phosphate [cytosol_0] + ADP [cytosol_0]. Dipeptide transport via ABC system (gly-pro-L) (EC 3.A.1.5.-), encoded by MEint1363_CDS_510 or MEint1363_CDS_513.
- Allantoin [extracellular_0] + H+ [extracellular_0] <=> Allantoin [cytosol_0] + H+ [cytosol_0]. allantoin transport in via proton symport, encoded by MEint1363_CDS_453.
- ATP [cytosol_0] + H2O [cytosol_0] + Mg [extracellular_0] => H+ [cytosol_0] + Phosphate [cytosol_0] + ADP [cytosol_0] + Mg [cytosol_0]. magnesium transport via ABC system (EC 3.6.3.2, 7.2.2.m), encoded by unknown gene.
- fe3 [extracellular_0] + ATP [cytosol_0] + H2O [cytosol_0] => fe3 [cytosol_0] + H+ [cytosol_0] + Phosphate [cytosol_0] + ADP [cytosol_0]. Fe3+-ABC transport (EC 3.6.3.30, 7.2.2.e), encoded by unknown gene.
- H2O [cytosol_0] => H2O [extracellular_0]. H2Ot5, encoded by unknown gene.
- CO2 [extracellular_0] <=> CO2 [cytosol_0]. CO2 transport via diffusion, encoded by unknown gene.
- O2 [extracellular_0] <=> O2 [cytosol_0]. O2 transport via diffusion, encoded by unknown gene.
- Cu2+ [extracellular_0] + ATP [cytosol_0] + H2O [cytosol_0] => Cu2+ [cytosol_0] + H+ [cytosol_0] + Phosphate [cytosol_0] + ADP [cytosol_0]. Copper transport via ABC system, encoded by MEint1363_CDS_876.
- Cu2+ [cytosol_0] + ATP [cytosol_0] + H2O [cytosol_0] => Cu2+ [extracellular_0] + H+ [cytosol_0] + Phosphate [cytosol_0] + ADP [cytosol_0]. Copper export via ATPase (EC 3.6.3.-, 3.6.3.4, 3.A.3.-.-), encoded by MEint1363_CDS_876.